One subsystem of . (ModelSEED/MicrobiomeNotebooks), a genome-scale metabolic model of Alistipes onderdonkii WAL 8169 = DSM 19147: 14 reactions and 13 genes.
The model file names no subsystems; reactions are grouped by the subsystem or pathway that their identifiers have in BiGG, VMH, KEGG or MetaCyc, so a group may be only a fragment of its pathway.

reaction | equation | compartment | EC | gene rule | PMID
Nicotinamide ribonucleotide phosphohydrolase | H2O + Nicotinamide ribonucleotide → Phosphate + N-Ribosylnicotinamide | cytosol | 3.1.3.5 | EMIPPF_08925 or EMIPPF_05560 | -
N-Ribosylnicotinamide:orthophosphate ribosyltransferase | Phosphate + N-Ribosylnicotinamide ⇌ H+ + Nicotinamide + Ribose 1-phosphate | cytosol | 2.4.2.1 | EMIPPF_01625 or EMIPPF_15015 | -
Nicotinate D-ribonucleoside:orthophosphate ribosyltransferase | Phosphate + Nicotinate D-ribonucleoside ⇌ H+ + Niacin + Ribose 1-phosphate | cytosol | 2.4.2.1 | EMIPPF_01625 or EMIPPF_15015 | -
Nicotinate D-ribonucleotide:diphosphate phosphoribosyltransferase | PRPP + Niacin → PPi + Nicotinate ribonucleotide | cytosol | 2.4.2.11 | - | -
Nicotinate D-ribonucleotide phosphohydrolase | H2O + Nicotinate ribonucleotide → Phosphate + Nicotinate D-ribonucleoside | cytosol | 3.1.3.5 | EMIPPF_08925 or EMIPPF_05560 | -
Nicotinamide-D-ribonucleotide amidohydrolase | H2O + Nicotinamide ribonucleotide ⇌ NH3 + Nicotinate ribonucleotide | cytosol | 3.5.1.42 | EMIPPF_03665 or EMIPPF_03670 | -
ATP:nicotinamide-nucleotide adenylyltransferase | ATP + Nicotinate ribonucleotide ⇌ PPi + Deamido-NAD | cytosol | 2.7.7.1, 2.7.7.18 | EMIPPF_15865 | -
Deamido-NAD+:L-glutamine amido-ligase (AMP-forming) | H2O + ATP + L-Glutamine + Deamido-NAD → NAD + PPi + AMP + L-Glutamate + 2 H+ | cytosol | 6.3.5.1 | EMIPPF_02225 or EMIPPF_11090 | -
deamido-NAD+:ammonia ligase (AMP-forming) | ATP + NH3 + Deamido-NAD → NAD + PPi + AMP + 2 H+ | cytosol | 6.3.1.5, 6.3.5.1 | EMIPPF_02225 or EMIPPF_11090 | -
ATP:nicotinamide-nucleotide adenylyltransferase | ATP + Nicotinamide ribonucleotide → NAD + PPi | cytosol | 2.7.7.1, 2.7.7.18 | EMIPPF_15865 | -
ATP:NAD+ 2'-phosphotransferase | ATP + NAD ⇌ NADP + ADP + H+ | cytosol | 2.7.1.23 | EMIPPF_03915 | -
L-aspartate:oxygen oxidoreductase | O2 + L-Aspartate → H2O2 + H+ + Iminoaspartate | cytosol | 1.4.3.16 | EMIPPF_09155 | -
glycerone phosphate:iminosuccinate alkyltransferase (cyclizing) | Glycerone-phosphate + Iminoaspartate → 2 H2O + Phosphate + Quinolinate | cytosol | 2.5.1.72 | EMIPPF_06850 | -
Nicotinate-nucleotide:pyrophosphate phosphoribosyltransferase (carboxylating) | H+ + PRPP + Quinolinate → CO2 + PPi + Nicotinate ribonucleotide | cytosol | 2.4.2.19 | EMIPPF_02280 | -

Genes: EMIPPF_06850, EMIPPF_08925, EMIPPF_05560, EMIPPF_02225, EMIPPF_11090, EMIPPF_03665, EMIPPF_03670, EMIPPF_02280, EMIPPF_15865, EMIPPF_01625, EMIPPF_15015, EMIPPF_03915, EMIPPF_09155

Subsystem: Nicotinate and nicotinamide metabolism